A KEGG organism pathway
Organism: Citrobacter sp. Y3 (Prokaryotes > Bacteria > Enterobacteria > Citrobacter)
Derived from the reference map by orthology, which does not show that the pathway is active here.
Only part of this genome's gene assignments is listed here. (part 1 of 2)

Reaction sequence 1:
1. L-Glutamate => L-Glutamyl-tRNA(Glu). tRNA(Glu) + L-Glutamate + ATP <=> L-Glutamyl-tRNA(Glu) + Diphosphate + AMP (R05578, EC 6.1.1.17). Catalysed by glutamyl-tRNA synthetase: gltX (HAP28_18180).
2. L-Glutamyl-tRNA(Glu) => (S)-4-Amino-5-oxopentanoate. L-Glutamyl-tRNA(Glu) + NADPH + H+ <=> (S)-4-Amino-5-oxopentanoate + tRNA(Glu) + NADP+ (R04109, EC 1.2.1.70). Catalysed by glutamyl-tRNA reductase: hemA (HAP28_13305).
3. (S)-4-Amino-5-oxopentanoate => 5-Aminolevulinate. 5-Aminolevulinate <=> (S)-4-Amino-5-oxopentanoate (R02272, EC 5.4.3.8). Catalysed by glutamate-1-semialdehyde 2,1-aminomutase: hemL (HAP28_05745).
4. 5-Aminolevulinate => Porphobilinogen. 2 5-Aminolevulinate <=> Porphobilinogen + 2 H2O (R00036, EC 4.2.1.24). Catalysed by porphobilinogen synthase: hemB (HAP28_06425).
5. Porphobilinogen => Hydroxymethylbilane. 4 Porphobilinogen + H2O <=> Hydroxymethylbilane + 4 Ammonia (R00084, EC 2.5.1.61). Catalysed by hydroxymethylbilane synthase: hemC (HAP28_24815).
6. Hydroxymethylbilane => Uroporphyrinogen III. Hydroxymethylbilane <=> Uroporphyrinogen III + H2O (R03165, EC 4.2.1.75). Catalysed by uroporphyrinogen-III synthase: hemD (HAP28_24820).
7. Uroporphyrinogen III => Coproporphyrinogen III. Uroporphyrinogen III <=> Coproporphyrinogen III + 4 CO2 (R03197, EC 4.1.1.37). Catalysed by uroporphyrinogen decarboxylase: hemE (HAP28_23505).
8. Coproporphyrinogen III => Protoporphyrinogen IX. Coproporphyrinogen III + Oxygen <=> Protoporphyrinogen IX + 2 CO2 + 2 H2O (R03220, EC 1.3.3.3). Catalysed by coproporphyrinogen III oxidase: hemF (HAP28_18380). Alternatively: Coproporphyrinogen III + 2 S-Adenosyl-L-methionine <=> Protoporphyrinogen IX + 2 CO2 + 2 L-Methionine + 2 5'-Deoxyadenosine (R06895, EC 1.3.98.3). Catalysed by oxygen-independent coproporphyrinogen III oxidase: hemN (HAP28_24545).
9. Protoporphyrinogen IX => Protoporphyrin. Protoporphyrinogen IX + 3 Quinone <=> Protoporphyrin + 3 Hydroquinone (R09489, EC 1.3.5.3). Catalysed by menaquinone-dependent protoporphyrinogen oxidase: hemG (HAP28_24620).
10. Protoporphyrin => Heme. Protoporphyrin + Fe2+ <=> Heme + 2 H+ (R00310, EC 4.98.1.1). Catalysed by protoporphyrin/coproporphyrin ferrochelatase: hemH (HAP28_07050).

Reaction sequence 2:
1. Malonyl-[acyl-carrier protein] => Malonyl-[acp] methyl ester. S-Adenosyl-L-methionine + Malonyl-[acyl-carrier protein] <=> S-Adenosyl-L-homocysteine + Malonyl-[acp] methyl ester (R09543, EC 2.1.1.197). Catalysed by malonyl-CoA O-methyltransferase: bioC (HAP28_08520).
2. Malonyl-[acp] methyl ester => 3-Ketoglutaryl-[acp] methyl ester. Malonyl-[acp] methyl ester + Malonyl-[acyl-carrier protein] <=> 3-Ketoglutaryl-[acp] methyl ester + CO2 + Acyl-carrier protein (R10115, EC 2.3.1.179). Catalysed by 3-oxoacyl-[acyl-carrier-protein] synthase II: HAP28_22675.
3. 3-Ketoglutaryl-[acp] methyl ester => 3-Hydroxyglutaryl-[acp] methyl ester. 3-Ketoglutaryl-[acp] methyl ester + NADPH + H+ <=> 3-Hydroxyglutaryl-[acp] methyl ester + NADP+ (R10116, EC 1.1.1.100). Catalysed by 3-oxoacyl-[acyl-carrier protein] reductase: fabG (HAP28_01500), HAP28_22660.
4. 3-Hydroxyglutaryl-[acp] methyl ester => Enoylglutaryl-[acp] methyl ester. 3-Hydroxyglutaryl-[acp] methyl ester <=> Enoylglutaryl-[acp] methyl ester + H2O (R10117, EC 4.2.1.59). Catalysed by 3-hydroxyacyl-[acyl-carrier-protein] dehydratase: fabZ (HAP28_05865).
5. Enoylglutaryl-[acp] methyl ester => Glutaryl-[acp] methyl ester. Enoylglutaryl-[acp] methyl ester + NADPH + H+ <=> Glutaryl-[acp] methyl ester + NADP+ (R10118, EC 1.3.1.10). Catalysed by enoyl-[acyl-carrier protein] reductase I: fabI (HAP28_12880).
6. Glutaryl-[acp] methyl ester => 3-Ketopimeloyl-[acp] methyl ester. Glutaryl-[acp] methyl ester + Malonyl-[acyl-carrier protein] <=> 3-Ketopimeloyl-[acp] methyl ester + CO2 + Acyl-carrier protein (R10119, EC 2.3.1.179). Catalysed by 3-oxoacyl-[acyl-carrier-protein] synthase II: HAP28_22675.
7. 3-Ketopimeloyl-[acp] methyl ester => 3-Hydroxypimeloyl-[acp] methyl ester. 3-Ketopimeloyl-[acp] methyl ester + NADPH + H+ <=> 3-Hydroxypimeloyl-[acp] methyl ester + NADP+ (R10120, EC 1.1.1.100). Catalysed by 3-oxoacyl-[acyl-carrier protein] reductase: fabG, HAP28_22660.
8. 3-Hydroxypimeloyl-[acp] methyl ester => Enoylpimeloyl-[acp] methyl ester. 3-Hydroxypimeloyl-[acp] methyl ester <=> Enoylpimeloyl-[acp] methyl ester + H2O (R10121, EC 4.2.1.59). Catalysed by 3-hydroxyacyl-[acyl-carrier-protein] dehydratase: fabZ.
9. Enoylpimeloyl-[acp] methyl ester => Pimeloyl-[acyl-carrier protein] methyl ester. Enoylpimeloyl-[acp] methyl ester + NADPH + H+ <=> Pimeloyl-[acyl-carrier protein] methyl ester + NADP+ (R10122, EC 1.3.1.10). Catalysed by enoyl-[acyl-carrier protein] reductase I: fabI.
10. Pimeloyl-[acyl-carrier protein] methyl ester => Pimeloyl-[acyl-carrier protein]. Pimeloyl-[acyl-carrier protein] methyl ester + H2O <=> Pimeloyl-[acyl-carrier protein] + Methanol (R09725, EC 3.1.1.85). Catalysed by pimeloyl-[acyl-carrier protein] methyl ester esterase: bioH (HAP28_01890).

Reaction sequence 3:
1. Chorismate <=> Isochorismate (R01717, EC 5.4.4.2). Catalysed by menaquinone-specific isochorismate synthase: menF (HAP28_17185).
2. Isochorismate => 2-Succinyl-5-enolpyruvyl-6-hydroxy-3-cyclohexene-1-carboxylate. Isochorismate + 2-Oxoglutarate <=> 2-Succinyl-5-enolpyruvyl-6-hydroxy-3-cyclohexene-1-carboxylate + CO2 (R08165, EC 2.2.1.9). Catalysed by 2-succinyl-5-enolpyruvyl-6-hydroxy-3-cyclohexene-1-carboxylate synthase: menD (HAP28_17180).
3. 2-Succinyl-5-enolpyruvyl-6-hydroxy-3-cyclohexene-1-carboxylate => (1R,6R)-6-Hydroxy-2-succinylcyclohexa-2,4-diene-1-carboxylate. 2-Succinyl-5-enolpyruvyl-6-hydroxy-3-cyclohexene-1-carboxylate <=> (1R,6R)-6-Hydroxy-2-succinylcyclohexa-2,4-diene-1-carboxylate + Pyruvate (R08166, EC 4.2.99.20). Catalysed by 2-succinyl-6-hydroxy-2,4-cyclohexadiene-1-carboxylate synthase: menH (HAP28_17175).
4. (1R,6R)-6-Hydroxy-2-succinylcyclohexa-2,4-diene-1-carboxylate => 2-Succinylbenzoate. 2-Succinylbenzoate + H2O <=> (1R,6R)-6-Hydroxy-2-succinylcyclohexa-2,4-diene-1-carboxylate (R04031, EC 4.2.1.113). Catalysed by o-succinylbenzoate synthase: menC (HAP28_17165).
5. 2-Succinylbenzoate => 2-Succinylbenzoyl-CoA. ATP + 2-Succinylbenzoate + CoA <=> AMP + Diphosphate + 2-Succinylbenzoyl-CoA (R04030, EC 6.2.1.26). Catalysed by o-succinylbenzoate---CoA ligase: menE (HAP28_17160).
6. 2-Succinylbenzoyl-CoA => 1,4-Dihydroxy-2-naphthoyl-CoA. 2-Succinylbenzoyl-CoA <=> 1,4-Dihydroxy-2-naphthoyl-CoA + H2O (R07263, EC 4.1.3.36). Catalysed by naphthoate synthase: menB (HAP28_17170).
7. 1,4-Dihydroxy-2-naphthoyl-CoA => 1,4-Dihydroxy-2-naphthoate. 1,4-Dihydroxy-2-naphthoyl-CoA + H2O <=> 1,4-Dihydroxy-2-naphthoate + CoA (R07262, EC 3.1.2.28). Catalysed by 1,4-dihydroxy-2-naphthoyl-CoA hydrolase: menI (HAP28_11130).
8. 1,4-Dihydroxy-2-naphthoate + all-trans-Polyprenyl diphosphate => Demethylmenaquinol. all-trans-Polyprenyl diphosphate + 1,4-Dihydroxy-2-naphthoate <=> Demethylmenaquinol + Diphosphate + CO2 (R10757, EC 2.5.1.74). Catalysed by 1,4-dihydroxy-2-naphthoate polyprenyltransferase: menA (HAP28_23900).
9. Demethylmenaquinol => Menaquinol. Demethylmenaquinol + S-Adenosyl-L-methionine <=> Menaquinol + S-Adenosyl-L-homocysteine (R09736, EC 2.1.1.163). Catalysed by demethylmenaquinone methyltransferase / 2-methoxy-6-polyprenyl-1,4-benzoquinol methylase: ubiE (HAP28_24695).

Reaction sequence 4:
1. Chorismate <=> 4-Hydroxybenzoate. 4-Hydroxybenzoate + Pyruvate <=> Chorismate (R01302, EC 4.1.3.40). Catalysed by chorismate lyase: ubiC (HAP28_23195).
2. 4-Hydroxybenzoate + all-trans-Polyprenyl diphosphate => 4-Hydroxy-3-polyprenylbenzoate. all-trans-Polyprenyl diphosphate + 4-Hydroxybenzoate <=> 4-Hydroxy-3-polyprenylbenzoate + Diphosphate (R05000, EC 2.5.1.39). Catalysed by 4-hydroxybenzoate polyprenyltransferase: ubiA (HAP28_23190).
3. 4-Hydroxy-3-polyprenylbenzoate => 2-Polyprenylphenol. 2-Polyprenylphenol + CO2 <=> 4-Hydroxy-3-polyprenylbenzoate (R04985, EC 4.1.1.98). Catalysed by 4-hydroxy-3-polyprenylbenzoate decarboxylase: ubiD (HAP28_24655).
4. 2-Polyprenylphenol => 2-Polyprenyl-6-hydroxyphenol. 2-Polyprenylphenol + NADPH + H+ + Oxygen <=> 2-Polyprenyl-6-hydroxyphenol + NADP+ + H2O (R08768, EC 1.14.13.240). Catalysed by 2-polyprenylphenol 6-hydroxylase: ubiI (HAP28_21220).
5. 2-Polyprenyl-6-hydroxyphenol => 2-Polyprenyl-6-methoxyphenol. 2-Polyprenyl-6-hydroxyphenol + S-Adenosyl-L-methionine <=> 2-Polyprenyl-6-methoxyphenol + S-Adenosyl-L-homocysteine (R08769, EC 2.1.1.222). Catalysed by 2-polyprenyl-6-hydroxyphenyl methylase / 3-demethylubiquinone-9 3-methyltransferase: ubiG (HAP28_17025).
6. 2-Polyprenyl-6-methoxyphenol => 2-Methoxy-6-all-trans-polyprenyl-1,4-benzoquinol. 2-Polyprenyl-6-methoxyphenol + Oxygen <=> 2-Methoxy-6-all-trans-polyprenyl-1,4-benzoquinol + H2O (R12658, EC 1.14.13.-). Catalysed by 2-octaprenyl-6-methoxyphenol hydroxylase: ubiH (HAP28_21225).
7. 2-Methoxy-6-all-trans-polyprenyl-1,4-benzoquinol => 5-Methoxy-2-methyl-3-(all-trans-polyprenyl)benzene-1,4-diol. S-Adenosyl-L-methionine + 2-Methoxy-6-all-trans-polyprenyl-1,4-benzoquinol <=> S-Adenosyl-L-homocysteine + 5-Methoxy-2-methyl-3-(all-trans-polyprenyl)benzene-1,4-diol (R09737, EC 2.1.1.201). Catalysed by demethylmenaquinone methyltransferase / 2-methoxy-6-polyprenyl-1,4-benzoquinol methylase: ubiE.
8. 5-Methoxy-2-methyl-3-(all-trans-polyprenyl)benzene-1,4-diol => 3-Demethylubiquinol. 5-Methoxy-2-methyl-3-(all-trans-polyprenyl)benzene-1,4-diol + Reduced acceptor + Oxygen <=> 3-Demethylubiquinol + Acceptor + H2O (R12067, EC 1.14.99.60). Catalysed by 3-demethoxyubiquinol 3-hydroxylase: ubiF (HAP28_07870).
9. 3-Demethylubiquinol => Ubiquinol. S-Adenosyl-L-methionine + 3-Demethylubiquinol <=> S-Adenosyl-L-homocysteine + Ubiquinol (R12657, EC 2.1.1.64). Catalysed by 2-polyprenyl-6-hydroxyphenyl methylase / 3-demethylubiquinone-9 3-methyltransferase: ubiG.

Reaction sequence 5 (genes listed for only part of it):
1. GTP => Formamidopyrimidine nucleoside triphosphate. GTP + H2O <=> Formamidopyrimidine nucleoside triphosphate (R00428, EC 3.5.4.16). Catalysed by GTP cyclohydrolase IA: folE (HAP28_16630).
2. Formamidopyrimidine nucleoside triphosphate => 2,5-Diaminopyrimidine nucleoside triphosphate. Formamidopyrimidine nucleoside triphosphate + H2O <=> 2,5-Diaminopyrimidine nucleoside triphosphate + Formate (R05046, EC 3.5.4.16). Catalysed by GTP cyclohydrolase IA: folE.
3. 2,5-Diaminopyrimidine nucleoside triphosphate <=> 2,5-Diamino-6-(5'-triphosphoryl-3',4'-trihydroxy-2'-oxopentyl)-amino-4-oxopyrimidine (R05048, EC 3.5.4.16). Catalysed by GTP cyclohydrolase IA: folE.
4. 2,5-Diamino-6-(5'-triphosphoryl-3',4'-trihydroxy-2'-oxopentyl)-amino-4-oxopyrimidine => 7,8-Dihydroneopterin 3'-triphosphate. 7,8-Dihydroneopterin 3'-triphosphate + H2O <=> 2,5-Diamino-6-(5'-triphosphoryl-3',4'-trihydroxy-2'-oxopentyl)-amino-4-oxopyrimidine (R04639, EC 3.5.4.16). Catalysed by GTP cyclohydrolase IA: folE.
5. 7,8-Dihydroneopterin 3'-triphosphate => Dihydroneopterin phosphate. 7,8-Dihydroneopterin 3'-triphosphate + H2O <=> Dihydroneopterin phosphate + Diphosphate (R04638, EC 3.6.1.67). Catalysed by dihydroneopterin triphosphate diphosphatase: nudB (HAP28_15210).
6. Dihydroneopterin phosphate => 7,8-Dihydroneopterin. Reaction R04621.
* Alternative to steps 5-6: 7,8-Dihydroneopterin 3'-triphosphate => 7,8-Dihydroneopterin. 7,8-Dihydroneopterin 3'-triphosphate + 3 H2O <=> 7,8-Dihydroneopterin + 3 Orthophosphate (R04620, EC 3.1.3.1). Catalysed by alkaline phosphatase: phoA (HAP28_06490).
7. 7,8-Dihydroneopterin => 6-(Hydroxymethyl)-7,8-dihydropterin. 7,8-Dihydroneopterin <=> Glycolaldehyde + 6-(Hydroxymethyl)-7,8-dihydropterin (R03504, EC 4.1.2.25). Catalysed by 7,8-dihydroneopterin aldolase/epimerase/oxygenase: folB (HAP28_03805).
8. 6-(Hydroxymethyl)-7,8-dihydropterin => 6-Hydroxymethyl-7,8-dihydropterin diphosphate. ATP + 6-(Hydroxymethyl)-7,8-dihydropterin <=> AMP + 6-Hydroxymethyl-7,8-dihydropterin diphosphate (R03503, EC 2.7.6.3). Catalysed by 2-amino-4-hydroxy-6-hydroxymethyldihydropteridine diphosphokinase: folK (HAP28_05685).
9. From the product of step 7: 6-(Hydroxymethyl)-7,8-dihydropterin => Dihydropteroate. 6-(Hydroxymethyl)-7,8-dihydropterin + 4-Aminobenzoate <=> Dihydropteroate + H2O (R03066, EC 2.5.1.15). Catalysed by dihydropteroate synthase: folP (HAP28_02915).
10. From the product of step 8: 6-Hydroxymethyl-7,8-dihydropterin diphosphate => Dihydropteroate. 6-Hydroxymethyl-7,8-dihydropterin diphosphate + 4-Aminobenzoate <=> Diphosphate + Dihydropteroate (R03067, EC 2.5.1.15). Catalysed by dihydropteroate synthase: folP.
11. Dihydropteroate => Dihydrofolate. ATP + Dihydropteroate + L-Glutamate <=> ADP + Orthophosphate + Dihydrofolate (R02237, EC 6.3.2.12, 6.3.2.17). Catalysed by dihydrofolate synthase / folylpolyglutamate synthase: folC (HAP28_17410).
12. Dihydrofolate <=> Tetrahydrofolate. Tetrahydrofolate + NAD+ <=> Dihydrofolate + NADH + H+ (R00936, EC 1.5.1.3). Catalysed by dihydrofolate reductase: folA (HAP28_05225). Alternatively: Tetrahydrofolate + NADP+ <=> Dihydrofolate + NADPH + H+ (R00939, EC 1.5.1.3). Catalysed by dihydrofolate reductase: folA.

Reaction sequence 6:
1. L-Glutamyl-tRNA(Glu) => (S)-4-Amino-5-oxopentanoate. Reaction R04109 (hemA), as in step 2 of reaction sequence 1.
2. (S)-4-Amino-5-oxopentanoate => 5-Aminolevulinate. Reaction R02272 (hemL), as in step 3 of reaction sequence 1.
3. 5-Aminolevulinate => Porphobilinogen. Reaction R00036 (hemB), as in step 4 of reaction sequence 1.
4. Porphobilinogen => Hydroxymethylbilane. Reaction R00084 (hemC), as in step 5 of reaction sequence 1.
5. Hydroxymethylbilane => Uroporphyrinogen III. Reaction R03165 (hemD), as in step 6 of reaction sequence 1.
6. Uroporphyrinogen III => Precorrin 2. 2 S-Adenosyl-L-methionine + Uroporphyrinogen III <=> 2 S-Adenosyl-L-homocysteine + Precorrin 2 (R03194, EC 2.1.1.107). Catalysed by uroporphyrin-III C-methyltransferase / precorrin-2 dehydrogenase / sirohydrochlorin ferrochelatase: cobA (HAP28_02030); uroporphyrin-III C-methyltransferase: cobA (HAP28_08200); uroporphyrin-III C-methyltransferase: hemX (HAP28_24825).
7. Precorrin 2 => Sirohydrochlorin. Precorrin 2 + NAD+ <=> Sirohydrochlorin + NADH + H+ (R03947, EC 1.3.1.76). Catalysed by uroporphyrin-III C-methyltransferase / precorrin-2 dehydrogenase / sirohydrochlorin ferrochelatase: cobA.
8. Sirohydrochlorin => Siroheme. Siroheme + 2 H+ <=> Fe2+ + Sirohydrochlorin (R02864, EC 4.99.1.4). Catalysed by uroporphyrin-III C-methyltransferase / precorrin-2 dehydrogenase / sirohydrochlorin ferrochelatase: cobA.

Reaction sequence 7 (genes listed for only part of it):
1. Sulfur-carrier protein => Adenylyl-[sulfur-carrier protein]. Reaction R07459.
2. Adenylyl-[sulfur-carrier protein] => Thiocarboxy-[sulfur-carrier protein]. [Enzyme]-S-sulfanylcysteine + Adenylyl-[sulfur-carrier protein] + Reduced acceptor <=> AMP + Thiocarboxy-[sulfur-carrier protein] + [Enzyme]-cysteine + Acceptor (R07461, EC 2.8.1.4). Catalysed by tRNA uracil 4-sulfurtransferase: thiI (HAP28_06740).
3. New starting compound: L-Tyrosine => Iminoglycine. L-Tyrosine + S-Adenosyl-L-methionine + Reduced acceptor <=> Iminoglycine + 4-Cresol + 5'-Deoxyadenosine + L-Methionine + Acceptor (R10246, EC 4.1.99.19). Catalysed by 2-iminoacetate synthase: thiH (HAP28_23545).
4. 1-Deoxy-D-xylulose 5-phosphate + Iminoglycine + Thiocarboxy-[sulfur-carrier protein] => 2-[(2R,5Z)-2-Carboxy-4-methylthiazol-5(2H)-ylidene]ethyl phosphate. 1-Deoxy-D-xylulose 5-phosphate + Iminoglycine + Thiocarboxy-[sulfur-carrier protein] <=> 2-[(2R,5Z)-2-Carboxy-4-methylthiazol-5(2H)-ylidene]ethyl phosphate + Sulfur-carrier protein + 2 H2O (R10247, EC 2.8.1.10). Catalysed by thiazole synthase: thiG (HAP28_23540).
5. 2-[(2R,5Z)-2-Carboxy-4-methylthiazol-5(2H)-ylidene]ethyl phosphate => 2-(2-Carboxy-4-methylthiazol-5-yl)ethyl phosphate. Reaction R09977.
6. New starting compound: Aminoimidazole ribotide => 4-Amino-2-methyl-5-(phosphooxymethyl)pyrimidine. Aminoimidazole ribotide + S-Adenosyl-L-methionine <=> 4-Amino-2-methyl-5-(phosphooxymethyl)pyrimidine + 5'-Deoxyadenosine + L-Methionine + Formate + CO (R03472, EC 4.1.99.17). Catalysed by phosphomethylpyrimidine synthase: thiC (HAP28_23520).
7. 4-Amino-2-methyl-5-(phosphooxymethyl)pyrimidine => 4-Amino-5-hydroxymethyl-2-methylpyrimidine diphosphate. ATP + 4-Amino-2-methyl-5-(phosphooxymethyl)pyrimidine <=> ADP + 4-Amino-5-hydroxymethyl-2-methylpyrimidine diphosphate (R04509, EC 2.7.4.7). Catalysed by hydroxymethylpyrimidine/phosphomethylpyrimidine kinase: thiD (HAP28_16425).
8. 4-Amino-5-hydroxymethyl-2-methylpyrimidine diphosphate + 2-(2-Carboxy-4-methylthiazol-5-yl)ethyl phosphate => Thiamin monophosphate. 4-Amino-5-hydroxymethyl-2-methylpyrimidine diphosphate + 2-(2-Carboxy-4-methylthiazol-5-yl)ethyl phosphate <=> Thiamin monophosphate + Diphosphate + CO2 (R10712, EC 2.5.1.3). Catalysed by thiamine-phosphate pyrophosphorylase: thiE (HAP28_23525).
9. Thiamin monophosphate => Thiamin diphosphate. ATP + Thiamin monophosphate <=> ADP + Thiamin diphosphate (R00617, EC 2.7.4.16). Catalysed by thiamine-monophosphate kinase: thiL (HAP28_06710).

Reaction sequence 8:
1. D-Erythrose 4-phosphate <=> 4-Phospho-D-erythronate. D-Erythrose 4-phosphate + NAD+ + H2O <=> 4-Phospho-D-erythronate + NADH + H+ (R01825, EC 1.2.1.72). Catalysed by D-erythrose 4-phosphate dehydrogenase: epd (HAP28_04840).
2. 4-Phospho-D-erythronate <=> 2-Oxo-3-hydroxy-4-phosphobutanoate. 4-Phospho-D-erythronate + NAD+ <=> 2-Oxo-3-hydroxy-4-phosphobutanoate + NADH + H+ (R04210, EC 1.1.1.290). Catalysed by erythronate-4-phosphate dehydrogenase: pdxB (HAP28_17435).
3. 2-Oxo-3-hydroxy-4-phosphobutanoate <=> O-Phospho-4-hydroxy-L-threonine. O-Phospho-4-hydroxy-L-threonine + 2-Oxoglutarate <=> 2-Oxo-3-hydroxy-4-phosphobutanoate + L-Glutamate (R05085, EC 2.6.1.52). Catalysed by phosphoserine aminotransferase: serC (HAP28_09200).
4. O-Phospho-4-hydroxy-L-threonine => 2-Amino-3-oxo-4-phosphonooxybutyrate. O-Phospho-4-hydroxy-L-threonine + NAD+ <=> 2-Amino-3-oxo-4-phosphonooxybutyrate + NADH + H+ (R05681, EC 1.1.1.262). Catalysed by 4-hydroxythreonine-4-phosphate dehydrogenase: pdxA (HAP28_05245).
5. 2-Amino-3-oxo-4-phosphonooxybutyrate => 3-Amino-2-oxopropyl phosphate. 2-Amino-3-oxo-4-phosphonooxybutyrate <=> 3-Amino-2-oxopropyl phosphate + CO2 (R07406, EC 1.1.1.262). Catalysed by 4-hydroxythreonine-4-phosphate dehydrogenase: pdxA.
6. 3-Amino-2-oxopropyl phosphate => Pyridoxine phosphate. 3-Amino-2-oxopropyl phosphate + 1-Deoxy-D-xylulose 5-phosphate <=> Pyridoxine phosphate + Orthophosphate + 2 H2O (R05838, EC 2.6.99.2). Catalysed by pyridoxine 5-phosphate synthase: pdxJ (HAP28_18975).
7. Pyridoxine phosphate => Pyridoxal phosphate. Pyridoxine phosphate + Oxygen <=> Hydrogen peroxide + Pyridoxal phosphate (R00278, EC 1.4.3.5). Catalysed by pyridoxamine 5'-phosphate oxidase: pdxH (HAP28_11455).

Reaction sequence 9 (genes listed for only part of it):
1. GTP => 2,5-Diamino-6-(5-phospho-D-ribosylamino)pyrimidin-4(3H)-one. GTP + 4 H2O <=> Formate + 2,5-Diamino-6-(5-phospho-D-ribosylamino)pyrimidin-4(3H)-one + 2 Orthophosphate (R00425, EC 3.5.4.25). Catalysed by GTP cyclohydrolase II: ribA (HAP28_12940).
2. 2,5-Diamino-6-(5-phospho-D-ribosylamino)pyrimidin-4(3H)-one => 5-Amino-6-(5'-phosphoribosylamino)uracil. 2,5-Diamino-6-(5-phospho-D-ribosylamino)pyrimidin-4(3H)-one + H2O <=> 5-Amino-6-(5'-phosphoribosylamino)uracil + Ammonia (R03459, EC 3.5.4.26). Catalysed by diaminohydroxyphosphoribosylaminopyrimidine deaminase / 5-amino-6-(5-phosphoribosylamino)uracil reductase: ribD (HAP28_06695).
3. 5-Amino-6-(5'-phosphoribosylamino)uracil => 5-Amino-6-(5'-phospho-D-ribitylamino)uracil. 5-Amino-6-(5'-phospho-D-ribitylamino)uracil + NADP+ <=> 5-Amino-6-(5'-phosphoribosylamino)uracil + NADPH + H+ (R03458, EC 1.1.1.193). Catalysed by diaminohydroxyphosphoribosylaminopyrimidine deaminase / 5-amino-6-(5-phosphoribosylamino)uracil reductase: ribD.
4. 5-Amino-6-(5'-phospho-D-ribitylamino)uracil => 5-Amino-6-(1-D-ribitylamino)uracil. 5-Amino-6-(5'-phospho-D-ribitylamino)uracil + H2O <=> 5-Amino-6-(1-D-ribitylamino)uracil + Orthophosphate (R07280, EC 3.1.3.104). Catalysed by FMN hydrolase / 5-amino-6-(5-phospho-D-ribitylamino)uracil phosphatase: yigB (HAP28_24780).
5. New starting compound: D-Ribulose 5-phosphate => L-3,4-Dihydroxybutan-2-one 4-phosphate. D-Ribulose 5-phosphate <=> L-3,4-Dihydroxybutan-2-one 4-phosphate + Formate (R07281, EC 4.1.99.12). Catalysed by 3,4-dihydroxy 2-butanone 4-phosphate synthase: ribB (HAP28_03850).
6. 5-Amino-6-(1-D-ribitylamino)uracil + L-3,4-Dihydroxybutan-2-one 4-phosphate => 6,7-Dimethyl-8-(D-ribityl)lumazine. 5-Amino-6-(1-D-ribitylamino)uracil + L-3,4-Dihydroxybutan-2-one 4-phosphate <=> 6,7-Dimethyl-8-(D-ribityl)lumazine + 2 H2O + Orthophosphate (R04457, EC 2.5.1.78). Catalysed by 6,7-dimethyl-8-ribityllumazine synthase: ribE (HAP28_06700).
7. 6,7-Dimethyl-8-(D-ribityl)lumazine => Riboflavin. Reaction R00066.
8. Riboflavin => FMN. Reaction R00549.
9. FMN => FAD. Reaction R00161.

The pathway described above: Biosynthesis of cofactors - Citrobacter sp. Y3
KEGG pathway ciy01240
Class: Pathway map
